Cardiolipin Biosynthesis CL(18:1(11Z)/16:0/18:2(9Z,12Z)/16:0) (SMP0069894, PW070908)

Organism: Mus musculus
Category: Metabolite Pathway / Metabolic
Propagated by homology from SMP0028436

Steps:
1. NADH + Dihydroxyacetone phosphate + Hydrogen Ion => NAD + Glycerol 3-phosphate; enzyme: Glycerol-3-phosphate dehydrogenase [NAD(+)], cytoplasmic (Gpd1)
2. Glycerol 3-phosphate + cis-Vaccenoyl-CoA => Coenzyme A + LPA(18:1(11Z)/0:0); enzyme: Glycerol-3-phosphate acyltransferase 1, mitochondrial (Gpam)
3. Palmityl-CoA + LPA(18:1(11Z)/0:0) => Coenzyme A + PA(18:1(11Z)/16:0); enzyme: 1-acyl-sn-glycerol-3-phosphate acyltransferase epsilon (Agpat5)
4. Transport: PA(18:1(11Z)/16:0) [Mitochondrial Outer Membrane] => PA(18:1(11Z)/16:0) [Mitochondrial Inner Membrane]
5. Cytidine triphosphate + PA(18:1(11Z)/16:0) => CDP-DG(18:1(11Z)/16:0) + Pyrophosphate; enzyme: Phosphatidate cytidylyltransferase 2 (Cds2); EC 2.7.7.41
6. CDP-DG(18:1(11Z)/16:0) + Glycerol 3-phosphate => Cytidine monophosphate + PGP(18:1(11Z)/16:0); enzyme: CDP-diacylglycerol--glycerol-3-phosphate 3-phosphatidyltransferase, mitochondrial (Pgs1); EC 2.7.8.5
7. Water + PGP(18:1(11Z)/16:0) => PG(18:1(11Z)/16:0) + Phosphate; enzyme: Phosphatidylglycerophosphatase and protein-tyrosine phosphatase 1 (Ptpmt1)
8. PG(18:1(11Z)/16:0) + CDP-DG(18:2(9Z,12Z)/16:0) => Cytidine monophosphate + CL(18:1(11Z)/16:0/18:2(9Z,12Z)/16:0); enzyme: Cardiolipin synthase (CMP-forming) (Crls1)

Linked pathways:
Glycolysis via Dihydroxyacetone phosphate

Proteins:
Glycerol-3-phosphate acyltransferase 1, mitochondrial (Gpam, Q61586); Phosphatidylglycerophosphatase and protein-tyrosine phosphatase 1 (Ptpmt1, Q66GT5); CDP-diacylglycerol--glycerol-3-phosphate 3-phosphatidyltransferase, mitochondrial (Pgs1, Q8BHF7); Phosphatidate cytidylyltransferase 2 (Cds2, Q99L43); 1-acyl-sn-glycerol-3-phosphate acyltransferase epsilon (Agpat5, Q9D1E8); Cardiolipin synthase (CMP-forming) (Crls1, Q80ZM8); Glycerol-3-phosphate dehydrogenase [NAD(+)], cytoplasmic (Gpd1, P13707)

Metabolites:
CDP-DG(18:1(11Z)/16:0); CDP-DG(18:2(9Z,12Z)/16:0); CL(18:1(11Z)/16:0/18:2(9Z,12Z)/16:0); Coenzyme A; Cytidine monophosphate; Cytidine triphosphate; Dihydroxyacetone phosphate; Glycerol 3-phosphate; Hydrogen Ion; LPA(18:1(11Z)/0:0); NAD; NADH; PA(18:1(11Z)/16:0); PG(18:1(11Z)/16:0); PGP(18:1(11Z)/16:0); Palmityl-CoA; Phosphate; Pyrophosphate; Water; cis-Vaccenoyl-CoA

Summary:
Cardiolipin (CL) is an important component of the inner mitochondrial membrane where it constitutes about 20% of the total lipid composition. It is essential for the optimal function of numerous enzymes that are involved in mitochondrial energy metabolism (Wikipedia). Cardiolipin biosynthesis occurs mainly in the mitochondria, but there also exists an alternative synthesis route for CDP-diacylglycerol that takes place in the endoplasmic reticulum. This second route may supplement this pathway. All membrane-localized enzymes are coloured dark green in the image. First, dihydroxyacetone phosphate (or glycerone phosphate) from glycolysis is used by the cytosolic enzyme glycerol-3-phosphate dehydrogenase [NAD(+)] to synthesize sn-glycerol 3-phosphate. Second, the mitochondrial outer membrane enzyme glycerol-3-phosphate acyltransferase esterifies an acyl-group to the sn-1 position of sn-glycerol 3-phosphate to form 1-acyl-sn-glycerol 3-phosphate (lysophosphatidic acid or LPA). Third, the enzyme 1-acyl-sn-glycerol-3-phosphate acyltransferase converts LPA into phosphatidic acid (PA or 1,2-diacyl-sn-glycerol 3-phosphate) by esterifying an acyl-group to the sn-2 position of the glycerol backbone. PA is then transferred to the inner mitochondrial membrane to continue cardiolipin synthesis. Fourth, magnesium-dependent phosphatidate cytidylyltransferase catalyzes the conversion of PA into CDP-diacylglycerol. Fifth, CDP-diacylglycerol--glycerol-3-phosphate 3-phosphatidyltransferase synthesizes phosphatidylglycerophosphate (PGP). Sixth, phosphatidylglycerophosphatase and protein-tyrosine phosphatase dephosphorylates PGP to form phosphatidylglycerol (PG). Last, cardiolipin synthase catalyzes the synthesis of cardiolipin by transferring a phosphatidyl group from a second CDP-diacylglycerol to PG. It requires a divalent metal cation cofactor.

References:
PMID 22409430